Benzoate degradation in Staphylococcus aureus (strain MRSA252)
Subsystem of Path2Models BMID000000141555, a genome-scale metabolic model of Staphylococcus aureus (strain MRSA252). It holds 6 reactions and 7 genes.
The model assigns no subsystems; reactions are grouped by the KEGG pathway of their KEGG reaction, so a group may be only a fragment of its pathway. Arrows are two-way because the pipeline did not curate directions.

1. Acetyl-CoA:acetyl-CoA C-acetyltransferase (MNXR341_i), EC 2.3.1.16, 2.3.1.9
   CoA + acetoacetyl-CoA(4-) ⇌ 2 acetyl-CoA(4-)  (intracellular)
   Genes: SAR0351 or SAR0581

2. R05586 (MNXR16213_i), EC 2.3.1.-
   CoA + 3-oxopimeloyl-CoA(5-) ⇌ acetyl-CoA(4-) + glutaryl-CoA(5-)  (intracellular)
   Genes: SAR2635

3. Succinyl-CoA:acetyl-CoA C-acyltransferase (MNXR209_i), EC 2.3.1.-, 2.3.1.16, 2.3.1.174
   CoA + 3-oxoadipyl-CoA(5-) ⇌ acetyl-CoA(4-) + succinyl-CoA(5-)  (intracellular)
   Genes: SAR0223

4. acetaldehyde:NAD+ oxidoreductase (CoA-acetylating) (MNXR353_i), EC 1.2.1.10
   H(+) + NADH(2-) + acetyl-CoA(4-) ⇌ CoA + acetaldehyde + NAD(+)  (intracellular)
   Genes: SAR0150

5. (S)-3-Hydroxybutanoyl-CoA:NADP+ oxidoreductase (MNXR5688_i), EC 1.1.1.157, 1.1.1.35
   H(+) + acetoacetyl-CoA(4-) + NADPH ⇌ (S)-3-hydroxybutanoyl-CoA(4-) + NADP(+)  (intracellular)
   Genes: SAR0224

6. R03966 (MNXR59574_i), EC 5.3.2.-, 5.3.2.6
   (3E)-2-oxohex-3-enedioate ⇌ (3E)-2-oxohex-3-enedioate  (intracellular)
   Genes: SAR1376